Cardiolipin Biosynthesis CL(18:2(9Z,12Z)/20:4(5Z,8Z,11Z,14Z)/18:2(9Z,12Z)/20:4(5Z,8Z,11Z,14Z)) (SMP0071865, PW072881)

Organism: Mus musculus
Category: Metabolite Pathway / Metabolic
Propagated by homology from SMP0029452

Description
Cardiolipin (CL) is an important component of the inner mitochondrial membrane where it constitutes about 20% of the total lipid composition. It is essential for the optimal function of numerous enzymes that are involved in mitochondrial energy metabolism (Wikipedia). Cardiolipin biosynthesis occurs mainly in the mitochondria, but there also exists an alternative synthesis route for CDP-diacylglycerol that takes place in the endoplasmic reticulum. This second route may supplement this pathway. All membrane-localized enzymes are coloured dark green in the image. First, dihydroxyacetone phosphate (or glycerone phosphate) from glycolysis is used by the cytosolic enzyme glycerol-3-phosphate dehydrogenase [NAD(+)] to synthesize sn-glycerol 3-phosphate. Second, the mitochondrial outer membrane enzyme glycerol-3-phosphate acyltransferase esterifies an acyl-group to the sn-1 position of sn-glycerol 3-phosphate to form 1-acyl-sn-glycerol 3-phosphate (lysophosphatidic acid or LPA). Third, the enzyme 1-acyl-sn-glycerol-3-phosphate acyltransferase converts LPA into phosphatidic acid (PA or 1,2-diacyl-sn-glycerol 3-phosphate) by esterifying an acyl-group to the sn-2 position of the glycerol backbone. PA is then transferred to the inner mitochondrial membrane to continue cardiolipin synthesis. Fourth, magnesium-dependent phosphatidate cytidylyltransferase catalyzes the conversion of PA into CDP-diacylglycerol. Fifth, CDP-diacylglycerol--glycerol-3-phosphate 3-phosphatidyltransferase synthesizes phosphatidylglycerophosphate (PGP). Sixth, phosphatidylglycerophosphatase and protein-tyrosine phosphatase dephosphorylates PGP to form phosphatidylglycerol (PG). Last, cardiolipin synthase catalyzes the synthesis of cardiolipin by transferring a phosphatidyl group from a second CDP-diacylglycerol to PG. It requires a divalent metal cation cofactor.

Reactions and transport
1. NADH + Dihydroxyacetone phosphate + Hydrogen Ion => NAD + Glycerol 3-phosphate; catalysed by Glycerol-3-phosphate dehydrogenase [NAD(+)], cytoplasmic (Gpd1)
2. Linoleoyl-CoA + Glycerol 3-phosphate => Coenzyme A + LPA(18:2(9Z,12Z)/0:0); catalysed by Glycerol-3-phosphate acyltransferase 1, mitochondrial (Gpam)
3. Arachidonyl-CoA + LPA(18:2(9Z,12Z)/0:0) => Coenzyme A + PA(18:2(9Z,12Z)/20:4(5Z,8Z,11Z,14Z)); catalysed by 1-acyl-sn-glycerol-3-phosphate acyltransferase epsilon (Agpat5)
4. Transport: PA(18:2(9Z,12Z)/20:4(5Z,8Z,11Z,14Z)) [Mitochondrial Outer Membrane] => PA(18:2(9Z,12Z)/20:4(5Z,8Z,11Z,14Z)) [Mitochondrial Inner Membrane]
5. Cytidine triphosphate + PA(18:2(9Z,12Z)/20:4(5Z,8Z,11Z,14Z)) => CDP-DG(18:2(9Z,12Z)/20:4(5Z,8Z,11Z,14Z)) + Pyrophosphate; catalysed by Phosphatidate cytidylyltransferase 2 (Cds2); EC 2.7.7.41
6. CDP-DG(18:2(9Z,12Z)/20:4(5Z,8Z,11Z,14Z)) + Glycerol 3-phosphate => Cytidine monophosphate + PGP(18:2(9Z,12Z)/20:4(5Z,8Z,11Z,14Z)); catalysed by CDP-diacylglycerol--glycerol-3-phosphate 3-phosphatidyltransferase, mitochondrial (Pgs1); EC 2.7.8.5
7. Water + PGP(18:2(9Z,12Z)/20:4(5Z,8Z,11Z,14Z)) => PG(18:2(9Z,12Z)/20:4(5Z,8Z,11Z,14Z)) + Phosphate; catalysed by Phosphatidylglycerophosphatase and protein-tyrosine phosphatase 1 (Ptpmt1)
8. PG(18:2(9Z,12Z)/20:4(5Z,8Z,11Z,14Z)) + CDP-DG(18:2(9Z,12Z)/20:4(5Z,8Z,11Z,14Z)) => Cytidine monophosphate + CL(18:2(9Z,12Z)/20:4(5Z,8Z,11Z,14Z)/18:2(9Z,12Z)/20:4(5Z,8Z,11Z,14Z)); catalysed by Cardiolipin synthase (CMP-forming) (Crls1)

Linked pathways
Glycolysis via Dihydroxyacetone phosphate

Proteins
Glycerol-3-phosphate acyltransferase 1, mitochondrial (Gpam, Q61586); Phosphatidylglycerophosphatase and protein-tyrosine phosphatase 1 (Ptpmt1, Q66GT5); CDP-diacylglycerol--glycerol-3-phosphate 3-phosphatidyltransferase, mitochondrial (Pgs1, Q8BHF7); Phosphatidate cytidylyltransferase 2 (Cds2, Q99L43); 1-acyl-sn-glycerol-3-phosphate acyltransferase epsilon (Agpat5, Q9D1E8); Cardiolipin synthase (CMP-forming) (Crls1, Q80ZM8); Glycerol-3-phosphate dehydrogenase [NAD(+)], cytoplasmic (Gpd1, P13707)

Metabolites
Arachidonyl-CoA; CDP-DG(18:2(9Z,12Z)/20:4(5Z,8Z,11Z,14Z)); CL(18:2(9Z,12Z)/20:4(5Z,8Z,11Z,14Z)/18:2(9Z,12Z)/20:4(5Z,8Z,11Z,14Z)); Coenzyme A; Cytidine monophosphate; Cytidine triphosphate; Dihydroxyacetone phosphate; Glycerol 3-phosphate; Hydrogen Ion; LPA(18:2(9Z,12Z)/0:0); Linoleoyl-CoA; NAD; NADH; PA(18:2(9Z,12Z)/20:4(5Z,8Z,11Z,14Z)); PG(18:2(9Z,12Z)/20:4(5Z,8Z,11Z,14Z)); PGP(18:2(9Z,12Z)/20:4(5Z,8Z,11Z,14Z)); Phosphate; Pyrophosphate; Water

References
PMID 22409430